A KEGG organism pathway
Organism: Bibersteinia trehalosi USDA-ARS-USMARC-188 (Prokaryotes > Bacteria > other Gammaproteobacteria > Bibersteinia)
Projected from a reference pathway through KEGG orthologs, so not all of it need apply to this organism.

Genes
* F542_19630: aspartate racemase [K01779; EC 5.1.1.13]

This pathway is Nonribosomal peptide structures - Bibersteinia trehalosi USDA-ARS-USMARC-188.
KEGG pathway btre01054
Class: Metabolism > Metabolism of terpenoids and polyketides
